One subsystem of NT5049 (franciscozorrilla/melanie_screen_GEMs), a genome-scale metabolic model of an organism or community that the file does not name: 3 reactions and 5 genes.
The model file names no subsystems; reactions are grouped by the subsystem or pathway that their identifiers have in BiGG, VMH, KEGG or MetaCyc, so a group may be only a fragment of its pathway.

reaction | equation | compartment | EC | gene rule | PMID
Acyl CoA dehydrogenase  decanoyl CoA | Nicotinamide adenine dinucleotide + Decanoyl CoA ⇌ Trans-Dec-2-enoyl-CoA + H+ + Nicotinamide adenine dinucleotide - reduced | cytosol | 1.1.1, 1.3.99.3 | NZ_LR699004_1_348 | -
Acyl CoA dehydrogenase  dodecanoyl CoA | Nicotinamide adenine dinucleotide + Dodecanoyl CoA n C120CoA ⇌ H+ + Nicotinamide adenine dinucleotide - reduced + Trans Dodec 2 enoyl CoA | cytosol | - | NZ_LR699004_1_348 | -
B-ketoacyl synthetase (n-C14:0) | Acetyl-CoA + 17 H+ + 6 Malonyl-CoA + 12 Nicotinamide adenine dinucleotide phosphate - reduced → 6 CO2 + 7 Coenzyme A + 5 H2O + 12 Nicotinamide adenine dinucleotide phosphate + Tetradecanoate (n-C14:0) | cytosol | 2.3.1.41 | NZ_LR699004_1_1381 or (NZ_LR699004_1_1381 and NZ_LR699004_1_420 and NZ_LR699004_1_4339) or (NZ_LR699004_1_1381 and NZ_LR699004_1_420 and NZ_LR699004_1_4339 and NZ_LR699004_1_464) | -

Genes: NZ_LR699004_1_348, NZ_LR699004_1_1381, NZ_LR699004_1_420, NZ_LR699004_1_4339, NZ_LR699004_1_464

Subsystem: Lipids